Path2Models BMID000000142701: Butirosin and neomycin biosynthesis
Organism: Listeria monocytogenes SLCC2376
3 reactions and 2 genes.
The model assigns no subsystems; reactions are grouped by the KEGG pathway of their KEGG reaction, so a group may be only a fragment of its pathway. Arrows are two-way because the pipeline did not curate directions.

- H(+) + beta-D-glucose 6-phosphate(2-) + ADP ⇌ ATP + D-glucopyranose in the intracellular. ATP:D-glucose 6-phosphotransferase (EC 2.7.1.1, 2.7.1.2), encoded by LMOSLCC2376_1293.
- 2 H(+) + flavin mononucleotide + NADPH ⇌ FMNH2 + NADP(+) in the intracellular. FMNH2:NADP+ oxidoreductase (EC 1.5.1.-, 1.5.1.29, 1.5.1.38, 1.5.1.39), encoded by LMOSLCC2376_2246.
- 2 H(+) + NADH(2-) + flavin mononucleotide ⇌ FMNH2 + NAD(+) in the intracellular. FMNH2:NAD+ oxidoreductase (EC 1.5.1.-, 1.5.1.29, 1.5.1.39, 1.5.1.41, 1.5.1.42), encoded by LMOSLCC2376_2246.